. (ModelSEED/MicrobiomeNotebooks): Porphyrin and chlorophyll metabolism
Organism: Akkermansia muciniphila
18 reactions and 11 genes.
The model file names no subsystems; reactions are grouped by the subsystem or pathway that their identifiers have in BiGG, VMH, KEGG or MetaCyc, so a group may be only a fragment of its pathway.

reaction | equation | compartment | EC | gene rule | PMID
rxn03535_c0: ATP:cob(I)yrinic acid-a,c-diamide Cobeta-adenosyltransferase | ATP + H+ + Cob(I)yrinate diamide -> Triphosphate + Adenosyl cobyrinate diamide | cytosol | 2.5.1.17 | IKGMED_04720 | -
rxn01084_c0: ATP:cob(I)alamin Co-beta-adenosyltransferase | ATP + Cbl <-> Calomide + Triphosphate | cytosol | 2.5.1.17 | IKGMED_04720 | -
rxn03538_c0: Adenosylcobalamin 5'-phosphate synthase | alpha-Ribazole + Adenosylcobinamide-GDP <-> H+ + GMP + Calomide | cytosol | 2.7.8.26 | IKGMED_08650 | -
rxn03540_c0: adenosylcobyric acid synthase (glutamine-hydrolysing) | 4 H2O + 4 ATP + 4 L-Glutamine + Adenosyl cobyrinate diamide -> 4 ADP + 4 Phosphate + 4 L-Glutamate + 4 H+ + Adenosylcobyric acid | cytosol | 6.3.5.10 | IKGMED_08665 | -
rxn04384_c0: adenosylcobyric acid:(R)-1-aminopropan-2-yl phosphate ligase | ATP + (R)-1-Aminopropan-2-yl phosphate + Adenosylcobyric acid -> ADP + Phosphate + H+ + Adenosyl cobinamide phosphate | cytosol | 6.3.1.10 | IKGMED_08660 | -
rxn03537_c0: Adenosyl cobinamide phosphate guanyltransferase | GTP + Adenosyl cobinamide phosphate -> PPi + H+ + Adenosylcobinamide-GDP | cytosol | 2.7.7.62 | IKGMED_08640 | -
rxn05054_c0: adenosylcobyric acid:(R)-1-aminopropan-2-ol ligase (ADP-forming) | ATP + 1-Aminopropan-2-ol + Adenosylcobyric acid -> ADP + Phosphate + H+ + Adenosyl cobinamide | cytosol | 6.3.1.10 | IKGMED_08660 | -
rxn03536_c0: Adenosyl cobinamide kinase | ATP + Adenosyl cobinamide -> ADP + H+ + Adenosyl cobinamide phosphate | cytosol | 2.7.1.156 | IKGMED_08640 | -
rxn04413_c0: rxn04413 | GTP + Adenosyl cobinamide -> GDP + H+ + Adenosyl cobinamide phosphate | cytosol | 2.7.1.156 | IKGMED_08640 | -
rxn00029_c0: 5-aminolevulinate hydro-lyase (adding 5-aminolevulinate and cyclizing; porphobilinogen-forming) | 2 5-Aminolevulinate -> 2 H2O + H+ + Porphobilinogen | cytosol | 4.2.1.24 | IKGMED_08935 | -
rxn00060_c0: porphobilinogen:(4-[2-carboxyethyl]-3-[carboxymethyl]pyrrol-2-yl)methyltransferase (hydrolysing) | H2O + 4 Porphobilinogen -> 4 NH3 + Hydroxymethylbilane | cytosol | 2.5.1.61, 4.3.1.8 | IKGMED_00485 | -
rxn02264_c0: Hydroxymethylbilane hydro-lyase(cyclizing) | Hydroxymethylbilane <-> H2O + UroporphyrinogenIII | cytosol | 4.2.1.75 | IKGMED_04635 | -
rxn04385_c0: L-threonine-O-3-phosphate carboxy-lyase | H+ + L-Threonine phosphate -> CO2 + (R)-1-Aminopropan-2-yl phosphate | cytosol | 4.1.1.81 | IKGMED_08665 | -
rxn01629_c0: (S)-4-Amino-5-oxopentanoate 4,5-aminomutase | 5-Aminolevulinate <-> L-Glutamate1-semialdehyde | cytosol | 5.4.3.8 | IKGMED_02185 | -
rxn05029_c0: ATP:cobinamide Cobeta-adenosyltransferase | ATP + H+ + Cobinamide -> Triphosphate + Adenosyl cobinamide | cytosol | 2.5.1.17 | IKGMED_04720 | -
rxn02897_c0: Nicotinate-nucleotide:dimethylbenzimidazole phospho-D-ribosyltransferase | Nicotinate ribonucleotide + Dimethylbenzimidazole <-> H+ + Niacin + alpha-Ribazole 5'-phosphate | cytosol | 2.4.2.21 | IKGMED_08655 | -
rxn03150_c0: alpha-ribazole 5-phosphate phosphatase | H2O + alpha-Ribazole 5'-phosphate -> Phosphate + alpha-Ribazole | cytosol | 3.1.3.73 | - | -
rxn02056_c0: S-Adenosyl-L-methionine:uroporphyrin-III C-methyltransferase | 2 H+ + Siroheme <-> Sirohydrochlorin + Fe2+ | cytosol | 4.99.1.4 | IKGMED_03505 | -

Genes: IKGMED_08660, IKGMED_00485, IKGMED_04635, IKGMED_04720, IKGMED_08935, IKGMED_08665, IKGMED_08640, IKGMED_02185, IKGMED_08650, IKGMED_08655, IKGMED_03505